One subsystem of Kluyvera_ascorbata_ATCC_33433 (opencobra/cobratoolbox), a genome-scale metabolic model of Kluyvera ascorbata ATCC 33433: 14 reactions and 21 genes.

1. Formate Dehydrogenase, EC 1.2.1.2
   Formate + NAD+ => CO2 + NADH  (cytosol)
   Genes: g.241367.CDS.4315 or g.241367.CDS.4399 or g.241367.CDS.4232 or g.241367.CDS.269 or g.241367.CDS.95 or g.241367.CDS.617 or g.241367.CDS.593 or g.241367.CDS.312

2. Glycolaldehyde Dehydrogenase, EC 1.2.1.21
   glycolaldehyde + H2O + NAD+ => glycolate + 2 H+ + NADH  (cytosol)
   Genes: g.241367.CDS.1215

3. Glycolate oxidase, EC 1.1.3.15
   glycolate + O2 => glyoxylate + Hydrogen peroxide  (cytosol)
   Genes: g.241367.CDS.3145 and unknown gene

4. Glyoxylate Oxidase
   glyoxylate + H2O + NAD+ => 2 H+ + NADH + oxalate(2-)  (cytosol)
   Genes: g.241367.CDS.355 or g.241367.CDS.1844

5. Glyoxylate synthase, reversible
   CoA + H+ + (S)-malate(2-) <=> Acetyl-CoA + glyoxylate + H2O  (cytosol)
   Genes: g.241367.CDS.2211

6. Glycolate oxidase
   glycolate + Ubiquinone-8 => glyoxylate + Ubiquinol-8  (cytosol)
   Genes: g.241367.CDS.3145 and unknown genes

7. Glycolate oxidase
   glycolate + Menaquinone 8 => glyoxylate + Menaquinol 8  (cytosol)
   Genes: unknown gene and g.241367.CDS.3145 and unknown gene

8. Glycolate oxidase
   2-Demethylmenaquinone 8 + glycolate => 2-Demethylmenaquinol 8 + glyoxylate  (cytosol)
   Genes: g.241367.CDS.3145 and unknown genes

9. Glycoaldehyde:CO2 ligase
   CO2 + glycolaldehyde => H+ + 3-hydroxypyruvate  (cytosol)
   Genes: g.241367.CDS.3923 or g.241367.CDS.220 or g.241367.CDS.4339

10. lacaldehyde reductase (S-propane-1,2-diol forming), EC 1.1.1.77
   H+ + (S)-lactaldehyde + NADH <=> (S)-propane-1,2-diol + NAD+  (cytosol)

11. Phosphoglycolate Phosphatase, EC 3.1.3.18
   2-phosphonatoglycolate(3-) + H2O => glycolate + phosphate  (cytosol)
   Genes: g.241367.CDS.213

12. tartronate semialdehyde reductase, EC 1.1.1, 1.1.1.60
   2-Hydroxy-3-oxopropanoate + H+ + NADH <=> D-glycerate + NAD+  (cytosol)
   Genes: (g.241367.CDS.918 or g.241367.CDS.3779) or (g.241367.CDS.918 or g.241367.CDS.3779)

13. Glycerate Kinase, EC 2.7.1.165, 2.7.1.31
   ATP + D-glycerate => D-Glycerate 2-phosphate + ADP + H+  (cytosol)
   Genes: g.241367.CDS.4231 or g.241367.CDS.4189

14. tartronate semialdehyde reductase, NADP
   2-Hydroxy-3-oxopropanoate + H+ + NADPH => D-glycerate + NADP+  (cytosol)
   Genes: (g.241367.CDS.918 or g.241367.CDS.3779) or (g.241367.CDS.918 or g.241367.CDS.3779)

Subsystem: Glyoxylate and dicarboxylate metabolism